A KEGG organism pathway
Organism: Alligator mississippiensis (American alligator) (Eukaryotes > Animals > Reptiles > Crocodylia) (part 5 of 14)
Genes are placed on KEGG's reference pathway by orthology. The organism may not use every step.

## Reaction sequence 55
2) [Protein]-S8-aminomethyldihydrolipoyllysine + Tetrahydrofolate <=> Dihydrolipoylprotein + 5,10-Methylenetetrahydrofolate + Ammonia (R04125, EC 2.1.2.10). Catalysed by glycine cleavage system T protein (aminomethyltransferase): AMT (102575175).
3) Dihydrolipoylprotein <=> Lipoylprotein. Dihydrolipoylprotein + NAD+ <=> Lipoylprotein + NADH + H+ (R03815, EC 1.8.1.4). Catalysed by dihydrolipoyl dehydrogenase: DLD.
4) From the substrate of step 2: Glycine + Tetrahydrofolate <=> Ammonia + 5,10-Methylenetetrahydrofolate. Glycine + Tetrahydrofolate + NAD+ <=> 5,10-Methylenetetrahydrofolate + Ammonia + CO2 + NADH + H+ (R01221, EC 1.4.1.27). Catalysed by glycine cleavage system P protein (glycine dehydrogenase): GLDC; dihydrolipoyl dehydrogenase: DLD; glycine cleavage system T protein (aminomethyltransferase): AMT; glycine cleavage system H protein: GCSH (102568593).

## Reaction sequence 56
1) D-Galactose <=> alpha-D-Galactose (R10619, EC 5.1.3.3). Catalysed by aldose 1-epimerase: GALM (102560691).
2) alpha-D-Galactose <=> alpha-D-Galactose 1-phosphate. ATP + alpha-D-Galactose <=> ADP + alpha-D-Galactose 1-phosphate (R01092, EC 2.7.1.6). Catalysed by galactokinase: GALK1 (102562576).
3) alpha-D-Galactose 1-phosphate + UDP-glucose <=> UDP-alpha-D-galactose + D-Glucose 1-phosphate. UDP-glucose + alpha-D-Galactose 1-phosphate <=> D-Glucose 1-phosphate + UDP-alpha-D-galactose (R00955, EC 2.7.7.12). Catalysed by UDPglucose--hexose-1-phosphate uridylyltransferase: GALT (102570762).
4) UDP-alpha-D-galactose <=> UDP-glucose. UDP-glucose <=> UDP-alpha-D-galactose (R00291, EC 5.1.3.2). Catalysed by UDP-glucose 4-epimerase: GALE (102572330).

## Reaction sequence 57
1) N-Acylsphingosine <=> Galactosylceramide. UDP-alpha-D-galactose + N-Acylsphingosine <=> UDP + Galactosylceramide (R01500, EC 2.4.1.47). Catalysed by ceramide galactosyltransferase: 102574992, UGT8 (106737104).
2) Galactosylceramide <=> Sulfatide. 3'-Phosphoadenylyl sulfate + Galactosylceramide <=> Adenosine 3',5'-bisphosphate + Sulfatide (R04017, EC 2.8.2.11). Catalysed by galactosylceramide sulfotransferase: GAL3ST1 (102564060).
3) New starting compound: 1-Alkyl-2-acylglycerol <=> Galactosyl-1-alkyl-2-acylglycerol. 1-Alkyl-2-acylglycerol + UDP-alpha-D-galactose <=> Galactosyl-1-alkyl-2-acylglycerol + UDP (R10804, EC 2.4.1.47). Catalysed by ceramide galactosyltransferase: 102574992, UGT8.
4) Galactosyl-1-alkyl-2-acylglycerol <=> Seminolipid. 3'-Phosphoadenylyl sulfate + Galactosyl-1-alkyl-2-acylglycerol <=> Adenosine 3',5'-bisphosphate + Seminolipid (R10805, EC 2.8.2.11). Catalysed by galactosylceramide sulfotransferase: GAL3ST1.

## Reaction sequence 58 (genes listed for only part of it)
1) Dermatan sulfate <=> (GalNAc)2 (GlcA)1 (LIdoA)1 (S)3. Reaction R07820. No gene is listed for this step.
2) (GalNAc)2 (GlcA)1 (LIdoA)1 (S)3 <=> (GalNAc)2 (GlcA)1 (LIdoA)1 (S)2. G13041 + H2O <=> G13042 + Sulfate (R07821, EC 3.1.6.13). Catalysed by iduronate 2-sulfatase: IDS.
3) (GalNAc)2 (GlcA)1 (LIdoA)1 (S)2 <=> (GalNAc)2 (GlcA)1 (S)2. G13042 + H2O <=> G12336 + L-Iduronic acid (R07822, EC 3.2.1.76). Catalysed by L-iduronidase: IDUA.
4) (GalNAc)2 (GlcA)1 (S)2 <=> (GalNAc)2 (GlcA)1 (S)1. G12336 + H2O <=> G13043 + Sulfate (R07823, EC 3.1.6.12). Catalysed by arylsulfatase B: ARSB (106737251).
5) (GalNAc)2 (GlcA)1 (S)1 <=> DWA-2. G13043 + H2O <=> DWA-2 + N-Acetylgalactosamine (R07824, EC 3.2.1.35). Catalysed by hyaluronoglucosaminidase: HYAL3 (102557643), 102574610, HYAL1 (102574830), HYAL4 (102574839), HYAL2 (102575064), SPAM1 (109284220).

## Reaction sequence 59
1) Acetyl-CoA <=> Malonyl-CoA. ATP + Acetyl-CoA + HCO3- <=> ADP + Orthophosphate + Malonyl-CoA (R00742, EC 6.4.1.2). Catalysed by acetyl-CoA carboxylase / biotin carboxylase 2: ACACB (102565973); acetyl-CoA carboxylase / biotin carboxylase 1: ACACA (102559044).
2) Malonyl-CoA <=> Malonyl-[acyl-carrier protein]. Malonyl-CoA + Acyl-carrier protein <=> CoA + Malonyl-[acyl-carrier protein] (R01626, EC 2.3.1.39, 2.3.1.85). Catalysed by [acyl-carrier-protein] S-malonyltransferase: MCAT (102570996); fatty acid synthase, animal type: FASN.
3) From the substrate of step 1: Acetyl-CoA <=> Acetyl-[acyl-carrier protein]. Acetyl-CoA + Acyl-carrier protein <=> CoA + Acetyl-[acyl-carrier protein] (R01624, EC 2.3.1.85). Catalysed by fatty acid synthase, animal type: FASN.
4) Acetyl-[acyl-carrier protein] + Malonyl-[acyl-carrier protein] <=> Acetoacetyl-[acp]. Reaction R04355 (FASN, OXSM), as in step 1 of reaction sequence 1.

## Reaction sequence 60
1) sn-Glycerol 3-phosphate <=> 1-Acyl-sn-glycerol 3-phosphate. sn-Glycerol 3-phosphate + Acyl-CoA <=> 1-Acyl-sn-glycerol 3-phosphate + CoA (R00851, EC 2.3.1.15). Catalysed by glycerol-3-phosphate O-acyltransferase 1/2: GPAM (102571532), GPAT2 (102576729); glycerol-3-phosphate O-acyltransferase 3/4: GPAT4 (102559873), GPAT3 (102562352).
2) 1-Acyl-sn-glycerol 3-phosphate <=> Phosphatidate. Phosphatidate + CoA <=> 1-Acyl-sn-glycerol 3-phosphate + Acyl-CoA (R02241, EC 2.3.1.51). Catalysed by lysophosphatidate acyltransferase: 102559540, AGPAT2 (102567189), AGPAT1 (102570924); lysocardiolipin and lysophospholipid acyltransferase: LCLAT1 (102574247); lysophospholipid acyltransferase 1/2: MBOAT1 (102560225), MBOAT2 (102576085); lysophosphatidic acid acyltransferase / lysophosphatidylinositol acyltransferase: AGPAT4 (102572816), AGPAT3 (102576913); lysophosphatidiate acyltransferase: AGPAT5 (102572616).
3) Phosphatidate <=> 1,2-Diacyl-sn-glycerol. Phosphatidate + H2O <=> 1,2-Diacyl-sn-glycerol + Orthophosphate (R02239, EC 3.1.3.4). Catalysed by phospholipid phosphatase: PLPP1 (102558172), TUBB4A (102561392), PLPP3 (102571973), PLPP2 (109282348); phosphatidate phosphatase LPIN: LPIN3 (102564858), LPIN2 (102568253), LPIN1 (102571769).
4) 1,2-Diacyl-sn-glycerol <=> Triacylglycerol. Triacylglycerol + CoA <=> 1,2-Diacyl-sn-glycerol + Acyl-CoA (R02251, EC 2.3.1.20). Catalysed by diacylglycerol O-acyltransferase 1: DGAT1 (102576196); diacylglycerol O-acyltransferase 2: DGAT2 (102557932), AWAT2 (102576534); 2-acylglycerol O-acyltransferase 3: MOGAT3 (102562878).

## Reaction sequence 61
1) D-Fructose 6-phosphate <=> D-Glucosamine 6-phosphate. L-Glutamine + D-Fructose 6-phosphate <=> L-Glutamate + D-Glucosamine 6-phosphate (R00768, EC 2.6.1.16). Catalysed by glutamine---fructose-6-phosphate transaminase (isomerizing): GFPT1 (102567220), GFPT2 (102570397).
2) D-Glucosamine 6-phosphate <=> N-Acetyl-D-glucosamine 6-phosphate. Acetyl-CoA + D-Glucosamine 6-phosphate <=> CoA + N-Acetyl-D-glucosamine 6-phosphate (R02058, EC 2.3.1.4). Catalysed by glucosamine-phosphate N-acetyltransferase: GNPNAT1 (102574793).
3) N-Acetyl-D-glucosamine 6-phosphate <=> N-Acetyl-alpha-D-glucosamine 1-phosphate (R08193, EC 5.4.2.3). Catalysed by phosphoacetylglucosamine mutase: PGM3 (102557838).
4) N-Acetyl-alpha-D-glucosamine 1-phosphate <=> UDP-N-acetyl-alpha-D-glucosamine. UTP + N-Acetyl-alpha-D-glucosamine 1-phosphate <=> Diphosphate + UDP-N-acetyl-alpha-D-glucosamine (R00416, EC 2.7.7.23). Catalysed by UDP-N-acetylglucosamine/UDP-N-acetylgalactosamine diphosphorylase: UAP1 (102570941), UAP1L1 (106737208).

## Reaction sequence 62
1) L-Ornithine <=> L-Glutamate 5-semialdehyde. L-Ornithine + 2-Oxoglutarate <=> L-Glutamate 5-semialdehyde + L-Glutamate (R00667, EC 2.6.1.13). Catalysed by ornithine--oxo-acid transaminase: OAT (102575588).
2) L-Glutamate 5-semialdehyde <=> (S)-1-Pyrroline-5-carboxylate. L-Glutamate 5-semialdehyde <=> (S)-1-Pyrroline-5-carboxylate + H2O (R03314). Non-enzymatic.
3) (S)-1-Pyrroline-5-carboxylate <=> L-Proline. L-Proline + NAD+ <=> (S)-1-Pyrroline-5-carboxylate + NADH + H+ (R01248, EC 1.5.1.2). Catalysed by pyrroline-5-carboxylate reductase: PYCR1 (102570652), PYCR3 (102574384). Alternatively: L-Proline + NADP+ <=> (S)-1-Pyrroline-5-carboxylate + NADPH + H+ (R01251, EC 1.5.1.2). Catalysed by pyrroline-5-carboxylate reductase: PYCR1, PYCR3.
4) L-Proline <=> (S)-1-Pyrroline-5-carboxylate. L-Proline + Quinone <=> (S)-1-Pyrroline-5-carboxylate + Hydroquinone (R01253, EC 1.5.5.2). Catalysed by proline dehydrogenase: PRODH (102560967).

## Reaction sequence 63
1) C22970 <=> C22971. C22970 + H2O <=> C22971 + Hexadecanoic acid (R13398, EC 3.-.-.-). Catalysed by GPI inositol-deacylase: PGAP1 (102563607).
2) C22971 <=> C22963. C22971 + H2O <=> C22963 + Ethanolamine phosphate (R13399, EC 3.1.-.-). Catalysed by ethanolamine phosphate phosphodiesterase: MPPE1 (102563276).
3) C22963 <=> C22964. C22963 + H2O <=> C22964 + Unsaturated fatty acid (R13394, EC 3.1.1.-). Catalysed by post-GPI attachment to proteins factor 3: PGAP3 (102559992).
4) C22964 <=> C22965. C22964 + Stearoyl-CoA <=> C22965 + CoA (R13396, EC 2.3.1.-). Catalysed by post-GPI attachment to proteins factor 2: PGAP2 (102568979).

## Reaction sequence 64
1) 3-Phospho-D-glycerate <=> 3-Phosphonooxypyruvate. 3-Phospho-D-glycerate + NAD+ <=> 3-Phosphonooxypyruvate + NADH + H+ (R01513, EC 1.1.1.95). Catalysed by D-3-phosphoglycerate dehydrogenase / 2-oxoglutarate reductase: PHGDH (102561669).
2) 3-Phosphonooxypyruvate <=> O-Phospho-L-serine. O-Phospho-L-serine + 2-Oxoglutarate <=> 3-Phosphonooxypyruvate + L-Glutamate (R04173, EC 2.6.1.52). Catalysed by phosphoserine aminotransferase: PSAT1 (102565771).
3) O-Phospho-L-serine <=> L-Serine. O-Phospho-L-serine + H2O <=> L-Serine + Orthophosphate (R00582, EC 3.1.3.3). Catalysed by phosphoserine phosphatase: PSPH (102573858).

## Reaction sequence 65
1) L-Glutamate <=> 4-Aminobutanoate. L-Glutamate <=> 4-Aminobutanoate + CO2 (R00261, EC 4.1.1.15). Catalysed by glutamate decarboxylase: GAD2 (102561701), GAD1 (102562165), 102565290.
2) 4-Aminobutanoate <=> Succinate semialdehyde. 4-Aminobutanoate + 2-Oxoglutarate <=> Succinate semialdehyde + L-Glutamate (R01648, EC 2.6.1.19). Catalysed by 4-aminobutyrate aminotransferase / (S)-3-amino-2-methylpropionate transaminase: ABAT (102565561).
3) Succinate semialdehyde <=> Succinate. Succinate semialdehyde + NAD+ + H2O <=> Succinate + NADH + H+ (R00713, EC 1.2.1.24). Catalysed by succinate-semialdehyde dehydrogenase: ALDH5A1 (102577046).

## Reaction sequence 66
1) Dimethylallyl diphosphate + Isopentenyl diphosphate <=> Geranyl diphosphate. Dimethylallyl diphosphate + Isopentenyl diphosphate <=> Diphosphate + Geranyl diphosphate (R01658, EC 2.5.1.1). Catalysed by farnesyl diphosphate synthase: FDPS (102564885); geranylgeranyl diphosphate synthase, type III: GGPS1 (102571306).
2) Geranyl diphosphate + Isopentenyl diphosphate <=> trans,trans-Farnesyl diphosphate. Geranyl diphosphate + Isopentenyl diphosphate <=> Diphosphate + trans,trans-Farnesyl diphosphate (R02003, EC 2.5.1.10). Catalysed by farnesyl diphosphate synthase: FDPS; geranylgeranyl diphosphate synthase, type III: GGPS1.
3) trans,trans-Farnesyl diphosphate + Isopentenyl diphosphate <=> Geranylgeranyl diphosphate. trans,trans-Farnesyl diphosphate + Isopentenyl diphosphate <=> Diphosphate + Geranylgeranyl diphosphate (R02061, EC 2.5.1.29). Catalysed by geranylgeranyl diphosphate synthase, type III: GGPS1.

## Reaction sequence 67
1) 1D-myo-Inositol 1,3,4-trisphosphate <=> 1D-myo-Inositol 1,3,4,6-tetrakisphosphate. ATP + 1D-myo-Inositol 1,3,4-trisphosphate <=> ADP + 1D-myo-Inositol 1,3,4,6-tetrakisphosphate (R03429, EC 2.7.1.159). Catalysed by inositol-1,3,4-trisphosphate 5/6-kinase / inositol-tetrakisphosphate 1-kinase: ITPK1 (102575334), 109280689.
2) 1D-myo-Inositol 1,3,4,6-tetrakisphosphate <=> 1D-myo-Inositol 1,3,4,5,6-pentakisphosphate. ATP + 1D-myo-Inositol 1,3,4,6-tetrakisphosphate <=> ADP + 1D-myo-Inositol 1,3,4,5,6-pentakisphosphate (R03478, EC 2.7.1.140). Catalysed by inositol-polyphosphate multikinase: IPMK (102574742).
3) 1D-myo-Inositol 1,3,4,5,6-pentakisphosphate <=> Phytic acid. Phytic acid + ADP <=> 1D-myo-Inositol 1,3,4,5,6-pentakisphosphate + ATP (R05202, EC 2.7.1.158). Catalysed by inositol-pentakisphosphate 2-kinase: IPPK (102560753).

## Reaction sequence 68
1) (Gal)2 (GlcA)1 (Xyl)1 (Ser)1 <=> (Gal)2 (GalNAc)1 (GlcA)1 (Xyl)1 (Ser)1. UDP-N-acetyl-D-galactosamine + G00157 <=> UDP + G00158 (R05929, EC 2.4.1.174). Catalysed by chondroitin sulfate N-acetylgalactosaminyltransferase 1/2: CSGALNACT2 (102562660), CSGALNACT1 (106736723).
2) (Gal)2 (GalNAc)1 (GlcA)1 (Xyl)1 (Ser)1 <=> (Gal)2 (GalNAc)1 (GlcA)2 (Xyl)1 (Ser)1. UDP-D-glucuronate + G00158 <=> UDP + G00159 (R05931, EC 2.4.1.226). Catalysed by chondroitin polymerizing factor: CHPF (102572696); chondroitin polymerizing factor 2: CHPF2 (102576552); chondroitin sulfate synthase: CHSY1 (102562491), CHSY3 (102566190).
3) (Gal)2 (GalNAc)1 (GlcA)2 (Xyl)1 (Ser)1 <=> (Gal)2 (GalNAc)2 (GlcA)2 (Xyl)1 (Ser)1. UDP-N-acetyl-D-galactosamine + G00159 <=> UDP + G00160 (R05932, EC 2.4.1.175). Catalysed by chondroitin polymerizing factor: CHPF; chondroitin sulfate synthase: CHSY1, CHSY3.

## Reaction sequence 69
1) (Gal)2 (GlcA)1 (Xyl)1 (Ser)1 <=> (Gal)2 (GlcA)1 (GlcNAc)1 (Xyl)1 (Ser)1. UDP-N-acetyl-D-glucosamine + G00157 <=> UDP + G00162 (R05930, EC 2.4.1.223). Catalysed by alpha-1,4-N-acetylglucosaminyltransferase EXTL2: EXTL2 (102573600); alpha-1,4-N-acetylglucosaminyltransferase EXTL3: EXTL3 (102575775).
2) (Gal)2 (GlcA)1 (GlcNAc)1 (Xyl)1 (Ser)1 <=> (Gal)2 (GlcA)2 (GlcNAc)1 (Xyl)1 (Ser)1. UDP-D-glucuronate + G00162 <=> UDP + G00163 (R05935, EC 2.4.1.225). Catalysed by glucuronyl/N-acetylglucosaminyl transferase EXT1: EXT1 (102560415), EXTL1 (102575942); glucuronyl/N-acetylglucosaminyl transferase EXT2: EXT2 (102562202).
3) (Gal)2 (GlcA)2 (GlcNAc)1 (Xyl)1 (Ser)1 <=> (Gal)2 (GlcA)2 (GlcNAc)2 (Xyl)1 (Ser)1. UDP-N-acetyl-D-glucosamine + G00163 <=> UDP + G00164 (R05936, EC 2.4.1.224). Catalysed by alpha-1,4-N-acetylglucosaminyltransferase EXTL3: EXTL3.

## Reaction sequence 70
1) L-Arginine <=> Guanidinoacetate. L-Arginine + Glycine <=> L-Ornithine + Guanidinoacetate (R00565, EC 2.1.4.1). Catalysed by glycine amidinotransferase: GATM (102568516).
2) Guanidinoacetate <=> Creatine. S-Adenosyl-L-methionine + Guanidinoacetate <=> S-Adenosyl-L-homocysteine + Creatine (R01883, EC 2.1.1.2). Catalysed by guanidinoacetate N-methyltransferase: GAMT (102571343).
3) Creatine <=> Phosphocreatine. ATP + Creatine <=> ADP + Phosphocreatine (R01881, EC 2.7.3.2). Catalysed by creatine kinase: CKB (102561514), CKMT1B (102570575), CKMT2 (102571608); creatine kinase M-type: CKM (102567141).
4) Phosphocreatine <=> Creatinine. Phosphocreatine <=> Creatinine + Orthophosphate (R07420). Non-enzymatic.

## Reaction sequence 71
1) Triacylglycerol <=> 1,2-Diacyl-sn-glycerol. Triacylglycerol + H2O <=> 1,2-Diacyl-sn-glycerol + Fatty acid (R02250, EC 3.1.1.3). Catalysed by bile salt-stimulated lipase: CEL (102566429); pancreatic lipase-related protein 1: 102565270; patatin-like phospholipase domain-containing protein 2: PNPLA3 (102563962), PNPLA2 (102569620); hepatic triacylglycerol lipase: LIPC (102563015); endothelial lipase: LIPG (102573935).
2) 1,2-Diacyl-sn-glycerol <=> 1-Acylglycerol. 1,2-Diacyl-sn-glycerol + H2O <=> 1-Acylglycerol + Fatty acid (R02687, EC 3.1.1.3). Catalysed by bile salt-stimulated lipase: CEL; pancreatic lipase-related protein 1: 102565270; patatin-like phospholipase domain-containing protein 2: PNPLA3, PNPLA2; hepatic triacylglycerol lipase: LIPC; endothelial lipase: LIPG.
3) 1-Acylglycerol <=> Glycerol. 1-Acylglycerol + H2O <=> Glycerol + Fatty acid (R01351, EC 3.1.1.23). Catalysed by acylglycerol lipase: MGLL (102561390); abhydrolase domain-containing protein 16A: ABHD16A (102573452).

## Reaction sequence 72
1) Propanoyl-CoA <=> (S)-Methylmalonyl-CoA. ATP + Propanoyl-CoA + HCO3- <=> ADP + Orthophosphate + (S)-Methylmalonyl-CoA (R01859, EC 6.4.1.3). Catalysed by propionyl-CoA carboxylase alpha subunit: PCCA (102558928); propionyl-CoA carboxylase beta subunit: PCCB (102562961).
2) (S)-Methylmalonyl-CoA <=> (R)-Methylmalonyl-CoA. (R)-Methylmalonyl-CoA <=> (S)-Methylmalonyl-CoA (R02765, EC 5.1.99.1). Catalysed by methylmalonyl-CoA/ethylmalonyl-CoA epimerase: MCEE (102565803).
3) (R)-Methylmalonyl-CoA <=> Succinyl-CoA (R00833, EC 5.4.99.2). Catalysed by methylmalonyl-CoA mutase: MMUT (102566480).

## Reaction sequence 73
1) Choline <=> Betaine aldehyde. Choline + Acceptor <=> Betaine aldehyde + Reduced acceptor (R01025, EC 1.1.99.1). Catalysed by choline dehydrogenase: CHDH (102576586).
2) Betaine aldehyde <=> Betaine. Betaine aldehyde + NAD+ + H2O <=> Betaine + NADH + 2 H+ (R02565, EC 1.2.1.8). Catalysed by aldehyde dehydrogenase family 7 member A1: ALDH7A1. Alternatively: Betaine aldehyde + NADP+ + H2O <=> Betaine + NADPH + 2 H+ (R02566, EC 1.2.1.8). Catalysed by aldehyde dehydrogenase family 7 member A1: ALDH7A1.

## Reaction sequence 74
1) Lactosylceramide <=> GM3. CMP-N-acetylneuraminate + Lactosylceramide <=> CMP + GM3 (R05937, EC 2.4.3.9). Catalysed by lactosylceramide alpha-2,3-sialyltransferase (sialyltransferase 9): ST3GAL5 (102562268).
2) GM3 <=> GD3. CMP-N-acetylneuraminate + GM3 <=> CMP + GD3 (R05940, EC 2.4.3.8). Catalysed by alpha-N-acetylneuraminate alpha-2,8-sialyltransferase (sialyltransferase 8A): ST8SIA1 (102562267).
3) GD3 <=> GT3. CMP-N-acetylneuraminate + GD3 <=> CMP + GT3 (R05947, EC 2.4.3.8). Catalysed by alpha-N-acetyl-neuraminate alpha-2,8-sialyltransferase (sialyltransferase 8E): ST8SIA5 (102564583); alpha-N-acetylneuraminate alpha-2,8-sialyltransferase (sialyltransferase 8A): ST8SIA1.

## Reaction sequence 75
1) Choline <=> Choline phosphate. ATP + Choline <=> ADP + Choline phosphate (R01021, EC 2.7.1.32). Catalysed by choline/ethanolamine kinase: CHKA (102568832), CHKB (102572114).
2) Choline phosphate <=> CDP-choline. CTP + Choline phosphate <=> Diphosphate + CDP-choline (R01890, EC 2.7.7.15). Catalysed by choline-phosphate cytidylyltransferase: PCYT1A (102568435), PCYT1B (102576191).
3) CDP-choline <=> Phosphatidylcholine. CDP-choline + 1,2-Diacyl-sn-glycerol <=> CMP + Phosphatidylcholine (R01321, EC 2.7.8.2). Catalysed by diacylglycerol cholinephosphotransferase: CHPT1 (102570848); choline/ethanolamine phosphotransferase: CEPT1 (102560772).

## Reaction sequence 76
1) Phosphatidylethanolamine <=> Phosphatidyl-N-methylethanolamine. S-Adenosyl-L-methionine + Phosphatidylethanolamine <=> S-Adenosyl-L-homocysteine + Phosphatidyl-N-methylethanolamine (R02056, EC 2.1.1.17). Catalysed by phosphatidylethanolamine/phosphatidyl-N-methylethanolamine N-methyltransferase: PEMT (102561567).
2) Phosphatidyl-N-methylethanolamine <=> Phosphatidyl-N-dimethylethanolamine. S-Adenosyl-L-methionine + Phosphatidyl-N-methylethanolamine <=> S-Adenosyl-L-homocysteine + Phosphatidyl-N-dimethylethanolamine (R03424, EC 2.1.1.71). Catalysed by phosphatidylethanolamine/phosphatidyl-N-methylethanolamine N-methyltransferase: PEMT.
3) Phosphatidyl-N-dimethylethanolamine <=> Phosphatidylcholine. S-Adenosyl-L-methionine + Phosphatidyl-N-dimethylethanolamine <=> S-Adenosyl-L-homocysteine + Phosphatidylcholine (R01320, EC 2.1.1.71). Catalysed by phosphatidylethanolamine/phosphatidyl-N-methylethanolamine N-methyltransferase: PEMT.

## Reaction sequence 77
1) Ethanolamine <=> Ethanolamine phosphate. ATP + Ethanolamine <=> ADP + Ethanolamine phosphate (R01468, EC 2.7.1.82). Catalysed by ethanolamine kinase: ETNK1 (102561254), ETNK2 (102563496); choline/ethanolamine kinase: CHKA, CHKB.
2) Ethanolamine phosphate <=> CDP-ethanolamine. CTP + Ethanolamine phosphate <=> Diphosphate + CDP-ethanolamine (R02038, EC 2.7.7.14). Catalysed by ethanolamine-phosphate cytidylyltransferase: PCYT2 (106739489).
3) CDP-ethanolamine <=> Phosphatidylethanolamine. CDP-ethanolamine + 1,2-Diacyl-sn-glycerol <=> CMP + Phosphatidylethanolamine (R02057, EC 2.7.8.1). Catalysed by ethanolaminephosphotransferase: SELENOI (102571402), 106738256; choline/ethanolamine phosphotransferase: CEPT1.

## Reaction sequence 78 (genes listed for only part of it)
1) D-Glucose 1-phosphate <=> UDP-glucose. Reaction R00289 (UGP2), as in step 1 of reaction sequence 25.
2) UDP-glucose <=> Amylose. UDP-glucose + Amylose <=> UDP + Amylose (R00292, EC 2.4.1.11). Catalysed by glycogen synthase: GYS1 (102573726), GYS2 (106737074); glycogenin: GYG1 (102570451).
3) From the substrate of step 1: D-Glucose 1-phosphate <=> ADP-glucose. Reaction R00948. No gene is listed for this step.
4) ADP-glucose <=> Amylose. Reaction R02421. No gene is listed for this step.
5) Amylose <=> Starch (R02110, EC 2.4.1.18). Catalysed by 1,4-alpha-glucan branching enzyme: GBE1 (102576519).

## Reaction sequence 79
1) Octanoyl-[acp] <=> [Glycine cleavage system H]-N6-octanoyl-L-lysine. Octanoyl-[acp] + Glycine cleavage system H <=> [Glycine cleavage system H]-N6-octanoyl-L-lysine + Acyl-carrier protein (R12428, EC 2.3.1.181). Catalysed by lipoyl(octanoyl) transferase 2: LIPT2 (109283383).
2) [Glycine cleavage system H]-N6-octanoyl-L-lysine <=> Dihydrolipoylprotein. [Glycine cleavage system H]-N6-octanoyl-L-lysine + [Fe-S] cluster scaffold protein carrying a [4Fe-4S]2+ cluster + 2 S-Adenosyl-L-methionine + 2 Reduced [2Fe-2S] ferredoxin + 8 H+ <=> Dihydrolipoylprotein + [Fe-S] cluster scaffold protein + 2 Hydrogen sulfide + 4 Fe2+ + 2 L-Methionine + 2 5'-Deoxyadenosine + 2 Oxidized [2Fe-2S] ferredoxin (R12424, EC 2.8.1.8). Catalysed by lipoyl synthase: LIAS (102576665).
3) Dihydrolipoylprotein <=> Enzyme N6-(dihydrolipoyl)lysine. Dihydrolipoylprotein + Lipoyl-carrier protein E2 <=> Glycine cleavage system H + Enzyme N6-(dihydrolipoyl)lysine (R12432, EC 2.3.1.204). Catalysed by lipoyltransferase 1: LIPT1 (102565352).

## Reaction sequence 80
1) Betaine <=> N,N-Dimethylglycine. Betaine + L-Homocysteine <=> N,N-Dimethylglycine + L-Methionine (R02821, EC 2.1.1.5). Catalysed by betaine-homocysteine S-methyltransferase: BHMT (102561209).
2) N,N-Dimethylglycine <=> Sarcosine. N,N-Dimethylglycine + Tetrahydrofolate + Electron-transferring flavoprotein <=> Sarcosine + 5,10-Methylenetetrahydrofolate + Reduced electron-transferring flavoprotein (R01565, EC 1.5.8.4). Catalysed by dimethylglycine dehydrogenase: DMGDH (102561678).
3) Sarcosine <=> Glycine. Sarcosine + Tetrahydrofolate + Electron-transferring flavoprotein <=> Glycine + 5,10-Methylenetetrahydrofolate + Reduced electron-transferring flavoprotein (R00611, EC 1.5.8.3). Catalysed by sarcosine dehydrogenase: SARDH (102565496).

## Reaction sequence 81
1) D-Mannose <=> D-Mannose 6-phosphate. ATP + D-Mannose <=> ADP + D-Mannose 6-phosphate (R01326, EC 2.7.1.1). Catalysed by hexokinase: 102564916, HK1, HK3, HKDC1.
2) D-Mannose 6-phosphate <=> D-Mannose 1-phosphate (R01818, EC 5.4.2.8). Catalysed by phosphomannomutase: PMM1 (102558305), PMM2 (102565326).
3) D-Mannose 1-phosphate <=> GDP-mannose. GTP + D-Mannose 1-phosphate <=> Diphosphate + GDP-mannose (R00885, EC 2.7.7.13). Catalysed by mannose-1-phosphate guanylyltransferase: GMPPA (102565764), GMPPB (102576406).

## Reaction sequence 82
1) N-Acylsphingosine <=> Glucosylceramide. UDP-glucose + N-Acylsphingosine <=> UDP + Glucosylceramide (R01497, EC 2.4.1.80). Catalysed by ceramide glucosyltransferase: UGCG (102575174).
2) Glucosylceramide <=> Lactosylceramide. Glucosylceramide + UDP-alpha-D-galactose <=> Lactosylceramide + UDP (R03354, EC 2.4.1.274). Catalysed by beta-1,4-galactosyltransferase 6: B4GALT6 (102558728); beta-1,4-galactosyltransferase 5: B4GALT5 (102565981).

## Reaction sequence 83
1) L-Glutamate <=> gamma-L-Glutamyl-L-cysteine. ATP + L-Glutamate + L-Cysteine <=> ADP + Orthophosphate + gamma-L-Glutamyl-L-cysteine (R00894, EC 6.3.2.2). Catalysed by glutamate---cysteine ligase catalytic subunit: GCLC (102575202); glutamate---cysteine ligase regulatory subunit: GCLM (102575977).
2) gamma-L-Glutamyl-L-cysteine <=> Glutathione. ATP + gamma-L-Glutamyl-L-cysteine + Glycine <=> ADP + Orthophosphate + Glutathione (R00497, EC 6.3.2.3). Catalysed by glutathione synthase: GSS (102560070).

## Reaction sequence 84
1) 7-Dehydrocholesterol <=> Vitamin D3. 7-Dehydrocholesterol + hn <=> Vitamin D3 (R03311). Non-enzymatic.
2) Vitamin D3 <=> Calcidiol. Calcidiol + [Oxidized NADPH---hemoprotein reductase] + H2O <=> Vitamin D3 + [Reduced NADPH---hemoprotein reductase] + Oxygen (R03611, EC 1.14.14.24). Catalysed by vitamin D 25-hydroxylase: CYP2R1 (102564928).
3) Calcidiol <=> Calcitriol. Calcidiol + 2 Reduced adrenal ferredoxin + 2 H+ + Oxygen <=> Calcitriol + Oxidized adrenal ferredoxin + H2O (R03610, EC 1.14.15.18). Catalysed by calcidiol 1-monooxygenase (25-hydroxyvitamin D3 1alpha-hydroxylase): 102574984.

## Reaction sequence 85
1) Sphingosine <=> Sphingosine 1-phosphate. Sphingosine + ATP <=> Sphingosine 1-phosphate + ADP (R01926, EC 2.7.1.91). Catalysed by sphingosine kinase: SPHK1 (102558563), SPHK2 (102566845).
2) Sphingosine 1-phosphate <=> Ethanolamine phosphate. Sphingosine 1-phosphate <=> Ethanolamine phosphate + Hexadecenal (R06516, EC 4.1.2.27). Catalysed by sphinganine-1-phosphate aldolase: SGPL1 (102574782).

## Reaction sequence 86
1) Lactosylceramide <=> Globotriaosylceramide. UDP-D-galactose + Lactosylceramide <=> UDP + Globotriaosylceramide (R05960, EC 2.4.1.228). Catalysed by lactosylceramide 4-alpha-galactosyltransferase: A4GALT (102568489).
2) Globotriaosylceramide <=> Globoside. UDP-N-acetyl-D-galactosamine + Globotriaosylceramide <=> UDP + Globoside (R05962, EC 2.4.1.79). Catalysed by galactosylgalactosylglucosylceramide beta-D-acetylgalactosaminyltransferase: B3GALNT1 (102574149).

## Reaction sequence 87
1) Lactosylceramide <=> Lc3Cer. UDP-N-acetyl-D-glucosamine + Lactosylceramide <=> UDP + Lc3Cer (R05971, EC 2.4.1.206). Catalysed by beta-1,3-N-acetylglucosaminyltransferase 5: B3GNT5 (102563242).
2) Lc3Cer <=> Lc4Cer. UDP-D-galactose + Lc3Cer <=> UDP + Lc4Cer (R06006, EC 2.4.1.86). Catalysed by beta-1,3-galactosyltransferase 5: B3GALT5 (102559538); beta-1,3-galactosyltransferase 1: B3GALT1 (102568197); beta-1,3-galactosyltransferase 2: B3GALT2 (102565495).

## Reaction sequence 88
1) Starch <=> D-Glucose 1-phosphate. Starch + Orthophosphate <=> Amylose + D-Glucose 1-phosphate (R02111, EC 2.4.1.1). Catalysed by glycogen phosphorylase: PYGB (102561519), PYGM (102566727), PYGL (102567805); glycogen debranching enzyme: AGL (102570293).
2) D-Glucose 1-phosphate <=> D-Glucose 6-phosphate (R08639, EC 5.4.2.2). Catalysed by phosphoglucomutase: PGM1 (102568676).

## Reaction sequence 89
1) GDP-mannose <=> GDP-4-dehydro-6-deoxy-D-mannose. GDP-mannose <=> GDP-4-dehydro-6-deoxy-D-mannose + H2O (R00888, EC 4.2.1.47). Catalysed by GDPmannose 4,6-dehydratase: GMDS (102570876).
2) GDP-4-dehydro-6-deoxy-D-mannose <=> GDP-L-fucose. GDP-L-fucose + NADP+ <=> GDP-4-dehydro-6-deoxy-D-mannose + NADPH + H+ (R05692, EC 1.1.1.271). Catalysed by GDP-L-fucose synthase: GFUS (102573671).

## Reaction sequence 90
1) L-Fucose <=> L-Fucose 1-phosphate. ATP + L-Fucose <=> ADP + L-Fucose 1-phosphate (R03161, EC 2.7.1.52). Catalysed by fucokinase: FCSK (102572043).
2) L-Fucose 1-phosphate <=> GDP-L-fucose. GTP + L-Fucose 1-phosphate <=> Diphosphate + GDP-L-fucose (R01951, EC 2.7.7.30). Catalysed by fucose-1-phosphate guanylyltransferase: FPGT (102572405).

## Reaction sequence 91 (genes listed for only part of it)
1) Cholesterol <=> 7alpha-Hydroxycholesterol. Cholesterol + Oxygen + [Reduced NADPH---hemoprotein reductase] <=> 7alpha-Hydroxycholesterol + [Oxidized NADPH---hemoprotein reductase] + H2O (R01463, EC 1.14.14.23). Catalysed by cholesterol 7alpha-monooxygenase: CYP7A1 (102573271).
2) 7alpha-Hydroxycholesterol <=> 7alpha-Hydroxycholest-4-en-3-one. Reaction R04263. No gene is listed for this step.
3) 7alpha-Hydroxycholest-4-en-3-one <=> 4-Cholesten-7alpha,12alpha-diol-3-one. 7alpha-Hydroxycholest-4-en-3-one + [Reduced NADPH---hemoprotein reductase] + Oxygen <=> 4-Cholesten-7alpha,12alpha-diol-3-one + [Oxidized NADPH---hemoprotein reductase] + H2O (R04826, EC 1.14.14.139). Catalysed by sterol 12-alpha-hydroxylase: CYP8B1 (102573091).
4) 4-Cholesten-7alpha,12alpha-diol-3-one <=> 7alpha,12alpha-Dihydroxy-5beta-cholestan-3-one. 7alpha,12alpha-Dihydroxy-5beta-cholestan-3-one + NADP+ <=> 4-Cholesten-7alpha,12alpha-diol-3-one + NADPH + H+ (R04823, EC 1.3.1.3). Catalysed by 3-oxo-5-beta-steroid 4-dehydrogenase: AKR1D1 (102564670).
5) 7alpha,12alpha-Dihydroxy-5beta-cholestan-3-one <=> 3alpha,7alpha,12alpha-Trihydroxy-5beta-cholestane. Reaction R04824 or R04825. No gene is listed for this step.
6) 3alpha,7alpha,12alpha-Trihydroxy-5beta-cholestane <=> 3alpha,7alpha,12alpha,26-Tetrahydroxy-5beta-cholestane. 3alpha,7alpha,12alpha-Trihydroxy-5beta-cholestane + Oxygen + 2 H+ + 2 Reduced adrenal ferredoxin <=> 3alpha,7alpha,12alpha,26-Tetrahydroxy-5beta-cholestane + H2O + 2 Oxidized adrenal ferredoxin (R04807, EC 1.14.15.15). Catalysed by cholestanetriol 26-monooxygenase: 102562954.
7) 3alpha,7alpha,12alpha,26-Tetrahydroxy-5beta-cholestane <=> 3alpha,7alpha,12alpha-Trihydroxy-5beta-cholestan-26-al (R08759, EC 1.14.15.15). Catalysed by cholestanetriol 26-monooxygenase: 102562954.

This pathway is Metabolic pathways - Alligator mississippiensis (American alligator).
KEGG pathway amj01100
